HMBS (BioSystemsUM/BioISO): Glutamate Metabolism
Organism: Escherichia coli str. K-12 substr. MG1655
6 reactions and 11 genes.

1. glutaminase (GLUNpp), EC 3.5.1.2
   L-Glutamine + H2O => L-Glutamate + Ammonium  (periplasm)
   Genes: ansB

2. glutamine synthetase (GLNS), EC 6.3.1.2
   ATP + L-Glutamate + Ammonium => ADP + L-Glutamine + H+ + Phosphate  (cytoplasm)
   Genes: glnA or puuA

3. glutaminase (GLUN), EC 3.5.1.2
   L-Glutamine + H2O => L-Glutamate + Ammonium  (cytoplasm)
   Genes: pabB or glsA or glsB

4. Glutamate Decarboxylase (GLUDC), EC 4.1.1.15
   L-Glutamate + H+ => 4-Aminobutanoate + CO2  (cytoplasm)
   Genes: gadA or gadB

5. glutamate dehydrogenase (NADP) (GLUDy), EC 1.4.1.4
   L-Glutamate + H2O + NADP+ <=> 2-Oxoglutarate + H+ + NADPH + Ammonium  (cytoplasm)
   Genes: gdhA

6. glutamate synthase (NADPH) (GLUSy), EC 1.4.1.13
   2-Oxoglutarate + L-Glutamine + H+ + NADPH => 2 L-Glutamate + NADP+  (cytoplasm)
   Genes: gltB and gltD